gmx (ericamanga/SoybeanSeedModel): Reactions with no subsystem (part 10 of 14)
Organism: an organism or community that the file does not name
2668 reactions and 6126 genes.

1688. L-dopa oxidase
   oxygen + 2 L-dopa → 2 H2O + 2 dopaquinone  (cytosol)
   Genes: GLYMA.07G193400 or GLYMA.13G183500 or GLYMA.13G242000 or GLYMA.07G193300 or GLYMA.07G193500 or GLYMA.07G193600 or GLYMA.07G193200 or GLYMA.13G183000

1689. RXN-8483
   dopaquinone → H+ + leucodopachrome  (cytosol)

1690. RXN-8478
   H+ + leucodopachrome + betalamate → H2O + betanidin  (cytosol)

1691. RXN-8481
   UDP-alpha;-D-glucose + leucodopachrome → H+ + UDP + cyclo-dopa 5-O-glucoside  (cytosol)
   Genes: GLYMA.14G043600 or GLYMA.14G043800 or GLYMA.14G043700 or GLYMA.02G273400 or GLYMA.15G032000

1692. RXN-8482
   H+ + betalamate + cyclo-dopa 5-O-glucoside → H2O + betanin  (cytosol)

1693. DOPA dioxygenase
   oxygen + L-dopa → H+ + 4,5-seco-dopa  (cytosol)
   Genes: GLYMA.09G157000 or GLYMA.16G207700 or GLYMA.09G157100 or GLYMA.16G207800 or GLYMA.20G214400 or GLYMA.09G156900

1694. RXN-8461
   4,5-seco-dopa → H+ + H2O + betalamate  (cytosol)

1695. RXN-8486
   betalamate + dopamine → H+ + H2O + miraxanthin V  (cytosol)

1696. RXN-8487
   L-Tyrosine + betalamate → H+ + H2O + portulacaxanthin II  (cytosol)

1697. RXN-8491
   L-dopa + betalamate → H+ + H2O + dopaxanthin  (cytosol)

1698. RXN66-221
   H+ + L-dopa → CO2 + dopamine  (cytosol)
   Genes: GLYMA.15G128000 or GLYMA.09G021700 or GLYMA.07G059000

1699. S-NORLAUDANOSOLINE-SYNTHASE-RXN
   (4-hydroxyphenyl)acetaldehyde + dopamine → H2O + (S)-norcoclaurine  (cytosol)
   Genes: GLYMA.18G184600 or GLYMA.12G017100 or GLYMA.18G184700

1700. DOPACHROME-DELTA-ISOMERASE-RXN
   L-dopachrome ⇌ 5,6-dihydroxyindole-2-carboxylate  (cytosol)
   Genes: GLYMA.18G207400 or GLYMA.03G046300 or GLYMA.18G207200 or GLYMA.03G046200 or GLYMA.01G126200 or GLYMA.18G207300 or GLYMA.07G156500 or GLYMA.13G100900 or GLYMA.01G126000

1701. RXN-11403
   H+ + L-dopachrome → CO2 + 5,6-dihydroxyindole  (cytosol)

1702. L-tyrosine monooxygenase
   oxygen + 2 L-Tyrosine → 2 L-dopa  (cytosol)
   Genes: GLYMA.07G193400 or GLYMA.13G183500 or GLYMA.13G242000 or GLYMA.07G193300 or GLYMA.07G193500 or GLYMA.07G193600 or GLYMA.07G193200 or GLYMA.13G183000

1703. TYROSINE--TRNA-LIGASE-RXN
   ATP + L-Tyrosine + TYR-tRNAs_c → diphosphate + AMP + L-tyrosyl-tRNAtyr  (cytosol)
   Genes: GLYMA.01G176800 or GLYMA.14G202100 or GLYMA.02G234500 or GLYMA.11G065500 or GLYMA.12G009400

1704. pTYR_biomass
   Protein-polymerisation-cost_c + Protein-processing-cost_c + Protein-tranlocation-cost_c + L-tyrosyl-tRNAtyr → TYR-tRNAs_c  (cytosol)

1705. TYROSINE-DECARBOXYLASE-RXN
   H+ + L-Tyrosine → CO2 + tyramine  (cytosol)
   Genes: GLYMA.15G128000 or GLYMA.09G021700 or GLYMA.07G059000 or GLYMA.19G169100 or GLYMA.03G167900

1706. tyramine oxidase
   oxygen + H2O + tyramine → hydrogen peroxide + ammonium + (4-hydroxyphenyl)acetaldehyde  (cytosol)

1707. tyrosol dehydrogenase
   H+ + NADH + (4-hydroxyphenyl)acetaldehyde → NAD + 4-tyrosol  (cytosol)

1708. tyrosine N-monooxygenase
   NADPH + oxygen + L-Tyrosine → NADP+ + H2O + N-hydroxy-L-tyrosine  (cytosol)

1709. tyrosine N-monooxygenase
   H+ + NADPH + oxygen + N-hydroxy-L-tyrosine → NADP+ + H2O + N,N-dihydroxy-L-tyrosine  (cytosol)

1710. N,N-dihydroxy-L-tyrosine carboxy-lyase
   H+ + N,N-dihydroxy-L-tyrosine → CO2 + H2O + (Z)-[(4-hydroxyphenyl)acetaldehyde oxime]  (cytosol)

1711. RXN-12240
   (Z)-[(4-hydroxyphenyl)acetaldehyde oxime] → H2O + 4-hydroxyphenylacetonitrile  (cytosol)

1712. hydroxyphenylacetonitrile 2-monooxygenase
   H+ + NADPH + oxygen + 4-hydroxyphenylacetonitrile → NADP+ + H2O + (S)-4-hydroxymandelonitrile  (cytosol)

1713. HYDROXYMANDELONITRILE-LYASE-RXN
   (S)-4-hydroxymandelonitrile → hydrogen cyanide + 4-hydroxybenzaldehyde  (cytosol)
   Genes: GLYMA.04G163900

1714. RXN-743
   (S)-4-hydroxymandelonitrile + UDP-alpha;-D-glucose → H+ + UDP + dhurrin  (cytosol)
   Genes: GLYMA.07G175800 or GLYMA.08G244500 or GLYMA.08G244600 or GLYMA.18G016100 or GLYMA.18G265800 or GLYMA.08G244000 or GLYMA.05G055400 or GLYMA.17G137500

1715. RXN-9588
   H2O + dhurrin → (S)-4-hydroxymandelonitrile + beta;-D-glucose  (cytosol)

1716. CYSTEAMINE-DIOXYGENASE-RXN
   oxygen + cysteamine → H+ + hypotaurine  (cytosol)
   Genes: GLYMA.15G207700 or GLYMA.12G128900 or GLYMA.17G187300 or GLYMA.19G115600 or GLYMA.14G176800 or GLYMA.06G208100 or GLYMA.06G276400 or GLYMA.19G115300 or GLYMA.13G290000 or GLYMA.16G037600 or GLYMA.02G208600 or GLYMA.13G228800 or GLYMA.12G211700 or GLYMA.15G083700 or GLYMA.04G156900 or GLYMA.09G240100 or GLYMA.19G020500 or GLYMA.18G256400 or GLYMA.13G064300

1717. CYTIDEAM-RXN
   H+ + H2O + 2'-deoxycytidine → ammonium + 2'-deoxyuridine  (cytosol)
   Genes: GLYMA.05G222300 or GLYMA.04G154700 or GLYMA.08G029000 or GLYMA.07G129300

1718. DURIDKI-RXN
   ATP + 2'-deoxyuridine → H+ + ADP + dUMP  (cytosol)
   Genes: GLYMA.04G256800 or GLYMA.06G324700 or GLYMA.13G025800 or GLYMA.15G116000 or GLYMA.20G059200 or GLYMA.09G011500

1719. CYTOCHROME_B5_REDUCTASE_RXN_c
   NADH + 2 FERRICYTOCHROME-B5_c → NAD + H+ + 2 FERROCYTOCHROME-B5_c  (cytosol)
   Genes: GLYMA.05G008100 or GLYMA.12G009100 or GLYMA.08G228300 or GLYMA.09G227600 or GLYMA.17G116400 or GLYMA.19G119000 or GLYMA.15G220800 or GLYMA.03G006900 or GLYMA.20G057600

1720. D-RIBULOKIN-RXN
   ATP + D-ribulose → H+ + ADP + D-ribulose 5-phosphate  (cytosol)

1721. D-XYLULOSE-REDUCTASE-RXN
   NAD + xylitol → H+ + NADH + D-xylulose  (cytosol)
   Genes: GLYMA.17G107900

1722. XYLULOKIN-RXN
   ATP + D-xylulose → H+ + ADP + D-xylulose 5-phosphate  (cytosol)
   Genes: GLYMA.06G090400 or GLYMA.04G088400

1723. DADPKIN-RXN
   ATP + dADP ⇌ ADP + dATP  (mitochondrion)
   Genes: GLYMA.07G115900 or GLYMA.03G109500

1724. DADPKIN-RXN
   ATP + dADP ⇌ ADP + dATP  (plastid)
   Genes: GLYMA.07G115900 or GLYMA.03G109500

1725. DALADALALIG-RXN
   ATP + 2 D-alanine → H+ + phosphate + ADP + D-alanyl-D-alanine  (cytosol)
   Genes: GLYMA.09G279500 or GLYMA.18G209600

1726. DCDPKIN-RXN
   ATP + dCDP ⇌ ADP + dCTP  (mitochondrion)
   Genes: GLYMA.07G115900 or GLYMA.03G109500

1727. DCDPKIN-RXN
   ATP + dCDP ⇌ ADP + dCTP  (plastid)
   Genes: GLYMA.07G115900 or GLYMA.03G109500

1728. DCYSDESULF-RXN
   H2O + D-cysteine → pyruvate + ammonium + hydrogen sulfide  (cytosol)
   Genes: GLYMA.11G244400 or GLYMA.05G248600

1729. 2-dehydro-3-deoxy-6-phosphogalactonate aldolase
   2-dehydro-3-deoxy-D-galactonate 6-phosphate → pyruvate + D-glyceraldehyde 3-phosphate  (cytosol)
   Genes: GLYMA.09G240200 or GLYMA.18G256300

1730. DEOXYADENOSINE-KINASE-RXN
   ATP + 2'-deoxyadenosine → H+ + ADP + dAMP  (cytosol)
   Genes: GLYMA.04G256800 or GLYMA.06G324700

1731. DEOXYADENYLATE-KINASE-RXN
   ATP + dAMP → ADP + dADP  (cytosol)
   Genes: GLYMA.02G076000 or GLYMA.16G158000 or GLYMA.10G187200 or GLYMA.20G203300

1732. DADPKIN-RXN
   ATP + dADP ⇌ ADP + dATP  (cytosol)
   Genes: GLYMA.07G115900 or GLYMA.03G109500

1733. RXN-14195
   2 H2O + dATP → 2 H+ + 2 phosphate + dAMP  (cytosol)

1734. RXN-14214
   H2O + dATP → H+ + phosphate + dADP  (cytosol)

1735. RXN-14215
   H2O + dADP → H+ + phosphate + dAMP  (cytosol)

1736. RXN0-384
   H2O + dATP → H+ + diphosphate + dAMP  (cytosol)

1737. DEOXYGUANOSINE-KINASE-RXN
   ATP + 2'-deoxyguanosine → H+ + ADP + dGMP  (cytosol)
   Genes: GLYMA.04G256800 or GLYMA.06G324700

1738. DGDPKIN-RXN
   ATP + dGDP ⇌ ADP + dGTP  (mitochondrion)
   Genes: GLYMA.07G115900 or GLYMA.03G109500

1739. DGDPKIN-RXN
   ATP + dGDP ⇌ ADP + dGTP  (plastid)
   Genes: GLYMA.07G115900 or GLYMA.03G109500

1740. DIAMINOPIMEPIM-RXN
   L,L-diaminopimelate ⇌ meso-diaminopimelate  (plastid)
   Genes: GLYMA.19G174300 or GLYMA.03G173400

1741. DIAMINOPIMDECARB-RXN
   H+ + meso-diaminopimelate → CARBON-DIOXIDE_p + L-Lysine  (plastid)
   Genes: GLYMA.10G053600 or GLYMA.03G181200 or GLYMA.13G140700 or GLYMA.19G182000

1742. DNA_Processing_c
   1.372 H2O + 1.372 ATP → 1.372 H+ + 1.372 phosphate + 1.372 ADP + DNA-processing-cost_c  (cytosol)

1743. DTDPKIN-RXN
   ATP + dTDP ⇌ ADP + dTTP  (mitochondrion)
   Genes: GLYMA.07G115900 or GLYMA.03G109500

1744. DTDPKIN-RXN
   ATP + dTDP ⇌ ADP + dTTP  (plastid)
   Genes: GLYMA.07G115900 or GLYMA.03G109500

1745. DUDPKIN-RXN
   ATP + dUDP → ADP + dUTP  (mitochondrion)
   Genes: GLYMA.07G115900 or GLYMA.03G109500

1746. DUDPKIN-RXN
   ATP + dUDP → ADP + dUTP  (plastid)
   Genes: GLYMA.07G115900 or GLYMA.03G109500

1747. Dodecanoate_ACT_x
   CoA + ATP + ddca → diphosphate + AMP + LAUROYLCOA-CPD_x  (peroxisome)

1748. Lauroyl-CoA_oxi
   5 NAD+ + 5 H2O + 5 CoA + 5 FAD + LAUROYLCOA-CPD_x → 5 NADH + 6 acetyl-CoA + 5 FADH2  (peroxisome)

1749. ENZRXN-201-RXN
   NADP+ + n-butanol ⇌ H+ + NADPH + butanal  (cytosol)
   Genes: GLYMA.07G137200 or GLYMA.03G066800 or GLYMA.09G229500 or GLYMA.12G006800 or GLYMA.03G241400 or GLYMA.03G066600 or GLYMA.01G102500 or GLYMA.01G102900 or GLYMA.03G070100 or GLYMA.01G102600 or GLYMA.10G155300 or GLYMA.18G187600 or GLYMA.09G117300 or GLYMA.20G233000 or GLYMA.16G042000 or GLYMA.03G066700 or GLYMA.07G258200 or GLYMA.19G238900 or GLYMA.03G238800 or GLYMA.18G187900 or GLYMA.03G238900

1750. RXN-9562
   butanal + norfuraneol → H2O + (2E)-2-butylidene-4-hydroxy-5-methyl-3(2H)-furanone  (cytosol)

1751. RXN-9565
   H+ + NADPH + (2E)-2-butylidene-4-hydroxy-5-methyl-3(2H)-furanone → NADP+ + 2-butyl-4-hydroxy-5-methyl-3(2H)-furanone  (cytosol)
   Genes: GLYMA.19G008700 or GLYMA.19G008300 or GLYMA.19G008500 or GLYMA.19G008600 or GLYMA.16G073600

1752. ESTRADIOL-17-BETA-DEHYDROGENASE-RXN
   NAD + 17beta;-estradiol → H+ + NADH + estrone  (cytosol)
   Genes: GLYMA.05G203300 or GLYMA.05G203400 or GLYMA.01G227900 or GLYMA.08G010800 or GLYMA.11G057800 or GLYMA.06G216900 or GLYMA.09G056500 or GLYMA.05G203200 or GLYMA.12G163000 or GLYMA.11G015100

1753. FAD-PYROPHOSPHATASE-RXN
   H2O + FAD → 2 H+ + AMP + FMN  (cytosol)
   Genes: GLYMA.03G145000 or GLYMA.09G111000 or GLYMA.19G148100 or GLYMA.02G172600

1754. FAD
   oxygen + FADH2 → H+ + hydrogen peroxide + FAD  (peroxisome)

1755. FORMAMIDASE-RXN
   H2O + formamide → Formate + ammonium  (cytosol)
   Genes: GLYMA.17G161900

1756. FattyAcid_biomass
   H+ + diphosphate + AMP → ATP + palmitate  (cytosol) Closed in the default model.

1757. RXN-1061
   H+ + NADPH + oxygen + palmitate → NADP+ + H2O + 16-hydroxypalmitate  (cytosol)
   Genes: GLYMA.03G008100 or GLYMA.07G069500 or GLYMA.11G212000 or GLYMA.10G068500 or GLYMA.11G185700 or GLYMA.03G193500 or GLYMA.12G087200

1758. RXN-1062
   H+ + NADPH + oxygen + 16-hydroxypalmitate → NADP+ + H2O + 10,16-dihydroxypalmitate  (cytosol)
   Genes: GLYMA.18G134000

1759. RXN-13728
   16-hydroxypalmitate + sinapoyl-CoA → CoA + 16-sinapoyloxypalmitate  (cytosol)
   Genes: GLYMA.14G071600

1760. RXN-9802
   NADP+ + 16-hydroxypalmitate → H+ + NADPH + 16-oxo-palmitate  (cytosol)
   Genes: GLYMA.U040400 or GLYMA.17G132100 or GLYMA.11G026800 or GLYMA.07G009900 or GLYMA.01G048900 or GLYMA.01G048800 or GLYMA.05G050100 or GLYMA.10G239800 or GLYMA.20G154800 or GLYMA.08G193100 or GLYMA.U040500 or GLYMA.13G350300 or GLYMA.02G108400 or GLYMA.15G024200

1761. RXN-9803
   NADP+ + H2O + 16-oxo-palmitate → 2 H+ + NADPH + hexadecanedioate  (cytosol)

1762. RXN-9623
   CoA + ATP + palmitate → palmitoyl-CoA + diphosphate + AMP  (cytosol)
   Genes: GLYMA.11G017900 or GLYMA.01G225200 or GLYMA.05G216600 or GLYMA.10G010800 or GLYMA.13G010100 or GLYMA.12G146300 or GLYMA.03G221400 or GLYMA.11G122500 or GLYMA.20G060100 or GLYMA.19G059400 or GLYMA.14G149700 or GLYMA.13G079900 or GLYMA.07G161900 or GLYMA.07G116200 or GLYMA.12G047400 or GLYMA.03G092900 or GLYMA.08G022400 or GLYMA.06G112900 or GLYMA.20G060300 or GLYMA.19G218300 or GLYMA.20G007900 or GLYMA.05G087900 or GLYMA.02G010300 or GLYMA.10G092900

1763. PALMITOYL-COA-HYDROLASE-RXN
   H2O + palmitoyl-CoA → H+ + CoA + palmitate  (cytosol)
   Genes: GLYMA.18G246900 or GLYMA.02G139600 or GLYMA.18G232000 or GLYMA.18G232200 or GLYMA.07G205900 or GLYMA.09G260200 or GLYMA.03G009800 or GLYMA.07G071300 or GLYMA.09G246100 or GLYMA.18G232300 or GLYMA.18G232100 or GLYMA.03G197700 or GLYMA.11G014500 or GLYMA.01G231600

1764. 1-acylglycerophosphocholine O-acyltransferase
   palmitoyl-CoA + 1-16:0-2-lysophosphatidylcholine ⇌ CoA + 1,2-dipalmitoyl-phosphatidylcholine  (cytosol)
   Genes: GLYMA.03G235600 or GLYMA.09G195000 or GLYMA.19G233400 or GLYMA.16G110900

1765. phospholipase A2
   H2O + 1,2-dipalmitoyl-phosphatidylcholine → H+ + palmitate + 1-16:0-2-lysophosphatidylcholine  (cytosol)

1766. SERINE-C-PALMITOYLTRANSFERASE-RXN
   H+ + palmitoyl-CoA + L-Serine → CO2 + CoA + 3-dehydrosphinganine  (cytosol)
   Genes: GLYMA.17G239700 or GLYMA.16G146500 or GLYMA.14G085100 or GLYMA.02G065400

1767. 3-DEHYDROSPHINGANINE-REDUCTASE-RXN
   H+ + NADPH + 3-dehydrosphinganine → NADP+ + sphinganine  (cytosol)
   Genes: GLYMA.12G174300 or GLYMA.05G090600 or GLYMA.13G207200 or GLYMA.15G105400

1768. RXN-12644
   NADP+ + sphinganine → H+ + NADPH + 3-dehydrosphinganine  (cytosol)
   Genes: GLYMA.13G207200 or GLYMA.15G105400

1769. dihydrospingosine C-4 hydroxylase
   H+ + NADPH + oxygen + sphinganine → NADP+ + H2O + phytosphingosine  (cytosol)
   Genes: GLYMA.02G106700 or GLYMA.20G172000 or GLYMA.10G219700 or GLYMA.01G046500

1770. phytosphingosine kinase
   ATP + phytosphingosine → H+ + ADP + phytosphingosine 1-phosphate  (cytosol)

1771. SPHINGANINE-KINASE-RXN
   ATP + sphinganine → H+ + ADP + sphinganine 1-phosphate  (cytosol)
   Genes: GLYMA.15G067800 or GLYMA.13G246000 or GLYMA.08G058400 or GLYMA.07G190900 or GLYMA.05G000200 or GLYMA.19G000300

1772. SPHINGANINE-1-PHOSPHATE-ALDOLASE-RXN
   sphinganine 1-phosphate → palmitaldehyde + phosphoryl-ethanolamine  (cytosol)
   Genes: GLYMA.02G097200 or GLYMA.12G127800 or GLYMA.18G284300

1773. 1.2.1.42-RXN
   NAD + CoA + palmitaldehyde → H+ + NADH + palmitoyl-CoA  (cytosol)
   Genes: GLYMA.02G169100 or GLYMA.09G104800

1774. 2-HEXADECENAL-REDUCTASE-RXN
   NADP+ + palmitaldehyde → H+ + NADPH + 2-trans-hexadecenal  (cytosol)
   Genes: GLYMA.10G287900 or GLYMA.12G227400 or GLYMA.13G272900

1775. RXN-7948
   H2O + phosphoryl-ethanolamine → phosphate + ethanolamine  (cytosol)
   Genes: GLYMA.08G195100 or GLYMA.07G011900 or GLYMA.15G023100 or GLYMA.08G195000 or GLYMA.15G023000 or GLYMA.13G351600 or GLYMA.08G194900 or GLYMA.07G011800

1776. ETHANOLAMINE-KINASE-RXN
   ATP + ethanolamine → H+ + phosphoryl-ethanolamine + ADP  (cytosol)
   Genes: GLYMA.02G078500 or GLYMA.01G112000 or GLYMA.14G073400 or GLYMA.06G216800 or GLYMA.06G309300 or GLYMA.10G221200 or GLYMA.13G189900 or GLYMA.04G148300 or GLYMA.20G170300 or GLYMA.04G132000

1777. RXN-5761
   S-adenosyl-L-methionine + ethanolamine → H+ + S-adenosyl-L-homocysteine + N-monomethylethanolamine  (cytosol)

1778. RXN-5762
   S-adenosyl-L-methionine + N-monomethylethanolamine → H+ + S-adenosyl-L-homocysteine + N-dimethylethanolamine  (cytosol)

1779. RXN-5763
   S-adenosyl-L-methionine + N-dimethylethanolamine → H+ + S-adenosyl-L-homocysteine + choline  (cytosol)

1780. GDPKIN-RXN
   ATP + GDP ⇌ ADP + GTP  (cytosol)
   Genes: GLYMA.05G045200 or GLYMA.17G127400

1781. GDPKIN-RXN
   ATP + GDP ⇌ ADP + GTP  (mitochondrion)
   Genes: GLYMA.05G045200 or GLYMA.17G127400

1782. GDPKIN-RXN
   ATP + GDP ⇌ ADP + GTP  (plastid)
   Genes: GLYMA.05G045200 or GLYMA.17G127400

1783. GLUCONOLACT-RXN
   H2O + D-glucono-1,5-lactone → H+ + D-gluconate  (cytosol)

1784. GLUCURONATE-REDUCTASE-RXN
   H+ + NADPH + aldehydo-D-glucuronate → NADP+ + L-gulonate  (cytosol)

1785. GLUTACONYL_COA_DECARBOXYLASE_RXN_x
   H+ + GLUTACONYL-COA_x → crotonyl-CoA + CARBON-DIOXIDE_x  (peroxisome)

1786. 3-HYDROXBUTYRYL-COA-DEHYDRATASE-RXN
   crotonyl-CoA + H2O → (R)-3-hydroxybutanoyl-CoA  (peroxisome)
   Genes: GLYMA.17G027700 or GLYMA.17G034100 or GLYMA.07G239200 or GLYMA.07G246300 or GLYMA.17G027600 or GLYMA.01G088700

1787. BHBDCLOS-RXN
   NAD+ + (R)-3-hydroxybutanoyl-CoA → NADH + H+ + acetoacetyl-CoA  (peroxisome)
   Genes: GLYMA.17G027700 or GLYMA.17G027600 or GLYMA.07G246300

1788. GLYCEROL-1-PHOSPHATASE-RXN
   H2O + glycerol 1-phosphate → phosphate + Glycerol  (cytosol)
   Genes: GLYMA.13G096400

1789. GLYCEROL-DEHYDROGENASE-NADP+-RXN
   NADP+ + Glycerol → H+ + NADPH + D-glyceraldehyde  (cytosol)
   Genes: GLYMA.13G318000 or GLYMA.12G183100

1790. TRIOKINASE-RXN
   ATP + D-glyceraldehyde → H+ + D-glyceraldehyde 3-phosphate + ADP  (cytosol)
   Genes: GLYMA.09G170600 or GLYMA.07G107100

1791. L-glyceraldehyde reductase
   NADP+ + Glycerol → H+ + NADPH + L-glyceraldehyde  (cytosol)

1792. GLYCERONE-KINASE-RXN
   ATP + dihydroxyacetone → H+ + dihydroxyacetone phosphate + ADP  (cytosol)
   Genes: GLYMA.15G201200 or GLYMA.15G189400 or GLYMA.07G107100 or GLYMA.09G170600

1793. GLYOXYLATE-REDUCTASE-NADP+-RXN
   NADPH + H+ + Glyoxalate → NADP + Glycolate  (plastid)
   Genes: GLYMA.07G081800 or GLYMA.07G082100 or GLYMA.03G020000 or GLYMA.03G019900 or GLYMA.07G082000 or GLYMA.08G205000 or GLYMA.07G081900 or GLYMA.13G349100

1794. GMP_biomass
   diphosphate → GTP + RNA-processing-cost_c  (cytosol) Closed in the default model.

1795. GTP-CYCLOHYDRO-I-RXN
   H2O + GTP → H+ + Formate + 7,8-dihydroneopterin 3'-triphosphate  (cytosol)
   Genes: GLYMA.16G089300 or GLYMA.03G085100 or GLYMA.08G347400 or GLYMA.18G158900 or GLYMA.03G085500

1796. H2NEOPTERINP3PYROPHOSPHOHYDRO-RXN
   H2O + 7,8-dihydroneopterin 3'-triphosphate → H+ + diphosphate + 7,8-dihydroneopterin 3'-phosphate  (cytosol)
   Genes: GLYMA.02G131100 or GLYMA.02G118300 or GLYMA.01G090900 or GLYMA.U037000 or GLYMA.02G130900 or GLYMA.02G118100

1797. DIHYDRONEOPTERIN-MONO-P-DEPHOS-RXN
   H2O + 7,8-dihydroneopterin 3'-phosphate → phosphate + 7,8-dihydroneopterin  (cytosol)

1798. H2NEOPTERINALDOL-RXN
   7,8-dihydroneopterin → AMINO-OH-HYDROXYMETHYL-DIHYDROPTERIDINE_c + glycolaldehyde  (cytosol)
   Genes: GLYMA.16G034300 or GLYMA.19G201200 or GLYMA.07G068300 or GLYMA.03G203800

1799. GLYCOLALD_DEHYDROG_RXN_c
   NAD + H2O + glycolaldehyde → 2 H+ + NADH + Glycolate  (cytosol)

1800. GTP-CYCLOHYDRO-II-RXN
   3 H2O + GTP → 2 H+ + Formate + diphosphate + 2,5-diamino-6-(5-phospho-D-ribosylamino)pyrimidin-4(3H)-one  (cytosol)
   Genes: GLYMA.15G041600 or GLYMA.13G042600 or GLYMA.08G132700 or GLYMA.15G055700 or GLYMA.08G177300 or GLYMA.13G332600 or GLYMA.08G070400 or GLYMA.05G175500

1801. RIBOFLAVINSYNDEAM-RXN
   H+ + H2O + 2,5-diamino-6-(5-phospho-D-ribosylamino)pyrimidin-4(3H)-one → ammonium + 5-amino-6-(5-phospho-D-ribosylamino)uracil  (cytosol)
   Genes: GLYMA.07G071800 or GLYMA.03G010700

1802. RIBOFLAVINSYNREDUC-RXN
   H+ + NADPH + 5-amino-6-(5-phospho-D-ribosylamino)uracil → NADP+ + 5-amino-6-(5-phospho-D-ribitylamino)uracil  (cytosol)
   Genes: GLYMA.09G249800 or GLYMA.18G242600

1803. 5-amino-6-(5-phosphoribitylamino)uracil phosphatase
   H2O + 5-amino-6-(5-phospho-D-ribitylamino)uracil → phosphate + 5-amino-6-(D-ribitylamino)uracil  (cytosol)

1804. GTPPYPHOSKIN-RXN
   ATP + GTP → AMP + pppGpp  (cytosol)
   Genes: GLYMA.16G008400 or GLYMA.07G039600 or GLYMA.03G216400 or GLYMA.01G229200 or GLYMA.11G012000 or GLYMA.13G119600 or GLYMA.19G212900 or GLYMA.02G167200

1805. GUANOSINE-DIPHOSPHATASE-RXN
   H2O + GDP → H+ + phosphate + GMP  (cytosol)

1806. GUANYLCYC-RXN
   GTP → diphosphate + cyclic-GMP  (cytosol)
   Genes: GLYMA.18G032000 or GLYMA.11G225300

1807. Glycerol_3P_biomass
   3 H+ + phosphate + 3 diphosphate + 3 AMP → sn-glycerol 3-phosphate + 3 ATP  (cytosol) Closed in the default model.

1808. H+ ATPase c
   H2O + ATP → phosphate + ADP + Pumped-PROTON_c  (cytosol)

1809. Ca_tx
   Pumped-PROTON_c ⇌ H+ + CA+2_c  (cytosol)

1810. K_tx
   Pumped-PROTON_c ⇌ H+ + K+_c  (cytosol)

1811. Mg_tx
   Pumped-PROTON_c ⇌ H+ + MG+2_c  (cytosol)

1812. NO3_tx
   2 Pumped-PROTON_c ⇌ 2 H+ + nitrate  (cytosol)

1813. NITRATE-REDUCTASE-NADH-RXN
   H+ + NADH + nitrate → NAD + H2O + Nitrite  (cytosol)
   Genes: GLYMA.06G109200 or GLYMA.14G164900 or GLYMA.13G084000 or GLYMA.14G165000 or GLYMA.02G169500 or GLYMA.13G083800

1814. Pi_tx
   3 Pumped-PROTON_c ⇌ 3 H+ + phosphate  (cytosol)

1815. H2PTERIDINEPYROPHOSPHOKIN-RXN
   ATP + AMINO-OH-HYDROXYMETHYL-DIHYDROPTERIDINE_m → H+ + AMP + (2-amino-4-hydroxy-7,8-dihydropteridin-6-yl)methyl diphosphate  (mitochondrion)
   Genes: GLYMA.02G120400 or GLYMA.01G062200

1816. H2PTEROATESYNTH-RXN
   (2-amino-4-hydroxy-7,8-dihydropteridin-6-yl)methyl diphosphate + P-AMINO-BENZOATE_m → 7,8-dihydropteroate + diphosphate  (mitochondrion)

1817. HISTIDINE-DECARBOXYLASE-RXN
   H+ + L-histidine → CO2 + histamine  (cytosol)
   Genes: GLYMA.03G071300 or GLYMA.20G166000 or GLYMA.20G165900 or GLYMA.10G226100 or GLYMA.08G076400 or GLYMA.18G290500 or GLYMA.10G226200 or GLYMA.10G227600 or GLYMA.15G050600 or GLYMA.08G181700

1818. HYDROXYBUTYRATE-DIMER-HYDROLASE-RXN
   H2O + (R)-3-((R)-3-hydroxybutanoyloxy)-butanoate → H+ + 2 (R)-3-hydroxybutanoate  (cytosol)
   Genes: GLYMA.06G267100

1819. HYDROXYPYRUVATE-REDUCTASE-RXN
   NADPH + H+ + hydroxypyruvate → NADP + Glycerate  (plastid)
   Genes: GLYMA.07G081800 or GLYMA.04G110700 or GLYMA.07G082100 or GLYMA.03G020000 or GLYMA.03G019900 or GLYMA.07G082000 or GLYMA.10G281400 or GLYMA.08G205000 or GLYMA.20G107800 or GLYMA.07G081900 or GLYMA.07G019900 or GLYMA.18G237800 or GLYMA.09G255200

1820. GLY3KIN-RXN
   ATP + Glycerate → H+ + ADP + 3-phospho-D-glycerate  (plastid)
   Genes: GLYMA.13G361400 or GLYMA.15G012500

1821. INDOLE-3-ACETALDEHYDE-OXIDASE-RXN
   oxygen + H2O + indole acetaldehyde → H+ + hydrogen peroxide + indole-3-acetate  (cytosol)
   Genes: GLYMA.02G272200 or GLYMA.14G045100 or GLYMA.02G272400

1822. INORGPYROPHOSPHAT-RXN
   H2O + diphosphate → H+ + 2 phosphate  (cytosol)
   Genes: GLYMA.08G195100 or GLYMA.13G351700 or GLYMA.07G011900 or GLYMA.13G060200 or GLYMA.08G029600 or GLYMA.07G011700 or GLYMA.15G023100 or GLYMA.08G195000 or GLYMA.15G023000 or GLYMA.13G351600 or GLYMA.08G194900 or GLYMA.07G011800 or GLYMA.19G026600 or GLYMA.05G042100 or GLYMA.12G002600 or GLYMA.11G141400 or GLYMA.03G172700 or GLYMA.13G253600 or GLYMA.10G147500 or GLYMA.19G261100 or GLYMA.08G225500 or GLYMA.13G132400 or GLYMA.16G017200 or GLYMA.08G214300 or GLYMA.03G262000 or GLYMA.15G061300 or GLYMA.02G209900 or GLYMA.01G172400 or GLYMA.10G044700 or GLYMA.20G098300 or GLYMA.13G162800 or GLYMA.19G173600 or GLYMA.07G028500 or GLYMA.02G157000 or GLYMA.11G070800 or GLYMA.07G048300 or GLYMA.18G110900 or GLYMA.07G001500 or GLYMA.04G028800 or GLYMA.U010400 or GLYMA.18G135600 or GLYMA.17G108500

1823. INORGPYROPHOSPHAT-RXN
   H2O + diphosphate → H+ + 2 phosphate  (plastid)
   Genes: GLYMA.08G195100 or GLYMA.13G351700 or GLYMA.07G011900 or GLYMA.13G060200 or GLYMA.08G029600 or GLYMA.07G011700 or GLYMA.15G023100 or GLYMA.08G195000 or GLYMA.15G023000 or GLYMA.13G351600 or GLYMA.08G194900 or GLYMA.07G011800 or GLYMA.19G026600 or GLYMA.05G042100 or GLYMA.12G002600 or GLYMA.11G141400 or GLYMA.03G172700 or GLYMA.13G253600 or GLYMA.10G147500 or GLYMA.19G261100 or GLYMA.08G225500 or GLYMA.13G132400 or GLYMA.16G017200 or GLYMA.08G214300 or GLYMA.03G262000 or GLYMA.15G061300 or GLYMA.02G209900 or GLYMA.01G172400 or GLYMA.10G044700 or GLYMA.20G098300 or GLYMA.13G162800 or GLYMA.19G173600 or GLYMA.07G028500 or GLYMA.02G157000 or GLYMA.11G070800 or GLYMA.07G048300 or GLYMA.18G110900 or GLYMA.07G001500 or GLYMA.04G028800 or GLYMA.U010400 or GLYMA.18G135600 or GLYMA.17G108500

1824. INORGPYROPHOSPHAT-RXN
   H2O + diphosphate → H+ + 2 Phosphate  (peroxisome)
   Genes: GLYMA.08G195100 or GLYMA.13G351700 or GLYMA.07G011900 or GLYMA.13G060200 or GLYMA.08G029600 or GLYMA.07G011700 or GLYMA.15G023100 or GLYMA.08G195000 or GLYMA.15G023000 or GLYMA.13G351600 or GLYMA.08G194900 or GLYMA.07G011800 or GLYMA.19G026600 or GLYMA.05G042100 or GLYMA.12G002600 or GLYMA.11G141400 or GLYMA.03G172700 or GLYMA.13G253600 or GLYMA.10G147500 or GLYMA.19G261100 or GLYMA.08G225500 or GLYMA.13G132400 or GLYMA.16G017200 or GLYMA.08G214300 or GLYMA.03G262000 or GLYMA.15G061300 or GLYMA.02G209900 or GLYMA.01G172400 or GLYMA.10G044700 or GLYMA.20G098300 or GLYMA.13G162800 or GLYMA.19G173600 or GLYMA.07G028500 or GLYMA.02G157000 or GLYMA.11G070800 or GLYMA.07G048300 or GLYMA.18G110900 or GLYMA.07G001500 or GLYMA.04G028800 or GLYMA.U010400 or GLYMA.18G135600 or GLYMA.17G108500

1825. ISOCHORSYN-RXN
   chorismate ⇌ isochorismate  (cytosol)
   Genes: GLYMA.03G070600 or GLYMA.01G104100

1826. ISOCIT-CLEAV-RXN
   THREO-DS-ISO-CITRATE_x → Glyoxalate + Succinate  (peroxisome)
   Genes: GLYMA.05G074000 or GLYMA.06G303200 or GLYMA.12G100500

1827. ISOCITDEH-RXN
   NADP+ + THREO-DS-ISO-CITRATE_x → 2-KETOGLUTARATE_x + CARBON-DIOXIDE_x + NADPH  (peroxisome)
   Genes: GLYMA.02G241200 or GLYMA.08G160500 or GLYMA.05G005300 or GLYMA.15G266700 or GLYMA.19G005100 or GLYMA.14G211000

1828. ISOPIPERITENOL-DEHYDROGENASE-RXN
   NAD + (-)-trans-isopiperitenol → H+ + NADH + (-)-isopiperitenone  (cytosol)
   Genes: GLYMA.04G174600 or GLYMA.06G190100 or GLYMA.04G003400 or GLYMA.04G003300

1829. KDPGALDOL-RXN
   2-dehydro-3-deoxy-D-gluconate 6-phosphate → pyruvate + D-glyceraldehyde 3-phosphate  (cytosol)
   Genes: GLYMA.02G173800 or GLYMA.18G256300 or GLYMA.09G240200

1830. 3-ketolactose hydrolase
   H2O + 3'-ketolactose → beta;-D-glucose + 3-keto-beta;-D-galactose  (cytosol)
   Genes: GLYMA.08G002500 or GLYMA.06G157300 or GLYMA.05G194900 or GLYMA.04G208400

1831. L-ARABINOKINASE-RXN
   ATP + L-ARABINOSE_c → H+ + ADP + beta;-L-arabinose 1-phosphate  (cytosol)
   Genes: GLYMA.14G138300 or GLYMA.17G194400

1832. RXN-7401
   H+ + UTP + beta;-L-arabinose 1-phosphate → diphosphate + UDP-beta;-L-arabinopyranose  (cytosol)
   Genes: GLYMA.06G118100 or GLYMA.04G245100

1833. RXN-11552
   UDP-beta;-L-arabinofuranose ⇌ UDP-beta;-L-arabinopyranose  (cytosol)
   Genes: GLYMA.09G252600 or GLYMA.13G053000 or GLYMA.18G272200 or GLYMA.04G159700 or GLYMA.08G249900 or GLYMA.06G205600 or GLYMA.19G033800 or GLYMA.02G120900 or GLYMA.18G240100 or GLYMA.01G063000

1834. UDP-ARABINOSE-4-EPIMERASE-RXN
   UDP-beta;-L-arabinopyranose ⇌ UDP-alpha;-D-xylose  (cytosol)
   Genes: GLYMA.09G030300 or GLYMA.05G170300 or GLYMA.15G136000 or GLYMA.08G128500 or GLYMA.05G204700 or GLYMA.08G011800 or GLYMA.05G088200

1835. RXN_9104_c
   UDP-alpha;-D-xylose → H+ + UDP + XYLAN  (cytosol)
   Genes: GLYMA.12G017600 or GLYMA.04G082100 or GLYMA.14G029200 or GLYMA.09G119000 or GLYMA.19G214100 or GLYMA.03G217500 or GLYMA.11G010400 or GLYMA.01G232500 or GLYMA.02G286100 or GLYMA.06G083800 or GLYMA.06G091200 or GLYMA.09G208200 or GLYMA.01G014000 or GLYMA.10G050100 or GLYMA.16G095800 or GLYMA.07G019600 or GLYMA.13G137600 or GLYMA.04G089300 or GLYMA.11G053000 or GLYMA.03G178300 or GLYMA.01G189200 or GLYMA.05G096600 or GLYMA.17G168400 or GLYMA.19G179100 or GLYMA.U001300

1836. RXN0_5001_c
   H2O + XYLAN → a D-xylopyranose  (cytosol)
   Genes: GLYMA.01G081300 or GLYMA.10G274700 or GLYMA.08G262800

1837. D-XYLOSE-1-DEHYDROGENASE-NADP+-RXN
   NADP+ + a D-xylopyranose ⇌ H+ + NADPH + D-xylonolactone  (cytosol)
   Genes: GLYMA.09G159400 or GLYMA.02G076500

1838. RXN-14503
   aldehydo-D-xylose ⇌ a D-xylopyranose  (cytosol)

1839. NADPH-dependent D-xylose reductase
   NADP+ + xylitol ⇌ H+ + NADPH + a D-xylopyranose  (cytosol)

1840. XYLISOM-RXN
   a D-xylopyranose → D-xylulose  (cytosol)
   Genes: GLYMA.17G066200

1841. L-ASPARTATE-OXID-RXN
   L-ASPARTATE_p + oxygen → H+ + hydrogen peroxide + alpha;-iminosuccinate  (plastid)
   Genes: GLYMA.05G007600

1842. L-IDITOL-2-DEHYDROGENASE-RXN
   NAD + L-iditol → H+ + NADH + keto-L-sorbose  (cytosol)
   Genes: GLYMA.09G148100 or GLYMA.16G199200

1843. L_XYLULOSE_REDUCTASE_RXN_c
   NADP+ + xylitol ⇌ H+ + NADPH + L-XYLULOSE_c  (cytosol)

1844. L_ARABINITOL_4_DEHYDROGENASE_RXN_c
   NAD + L-arabitol ⇌ H+ + NADH + L-XYLULOSE_c  (cytosol)

1845. LACTALDEHYDE-OXI-RXN
   NAD + H2O + (R)-lactaldehyde → 2 H+ + NADH + (R)-lactate  (cytosol)

1846. LEGHEMOGLOBIN-REDUCTASE-RXN
   NADPH + 2 ferrileghemoglobin → H+ + NADP+ + 2 ferroleghemoglobin  (cytosol)
   Genes: GLYMA.17G037900 or GLYMA.07G232900

1847. LEGHEMOGLOBIN-REDUCTASE-RXN
   NADH + 2 ferrileghemoglobin → NAD + H+ + 2 ferroleghemoglobin  (cytosol)
   Genes: GLYMA.17G037900 or GLYMA.07G232900

1848. LEUKOTRIENE-A4-HYDROLASE-RXN
   H2O + leukotriene A4 → leukotriene B4  (cytosol)
   Genes: GLYMA.20G244100

1849. LTAA-RXN
   L-allo-threonine → Acetaldehyde + Glycine  (cytosol)
   Genes: GLYMA.03G250800 or GLYMA.20G223200 or GLYMA.10G166000

1850. Linoleate_ACT_x
   CoA + ATP + Linoleate → diphosphate + AMP + linoleoyl-CoA  (peroxisome)

1851. Linoleoyl-CoA_oxi
   8 NAD+ + 8 H2O + 8 CoA + 7 FAD + NADPH + linoleoyl-CoA → 8 NADH + 9 acetyl-CoA + 7 FADH2 + NADP+  (peroxisome)

1852. MALTODEG-RXN
   maltose + maltohexaose → beta;-D-glucose + maltoheptaose  (cytosol)
   Genes: GLYMA.03G121100 or GLYMA.19G125800

1853. METHYLENETHFDEHYDROG_NADP_RXN_c
   NADP+ + METHYLENE-THF_c → NADPH + 5-10-METHENYL-THF_c  (cytosol)
   Genes: GLYMA.09G262300 or GLYMA.19G209700 or GLYMA.03G065800 or GLYMA.03G212700 or GLYMA.06G316100 or GLYMA.18G229900 or GLYMA.03G000600 or GLYMA.06G315600

1854. METHENYLTHFCYCLOHYDRO_RXN_c
   H2O + 5-10-METHENYL-THF_c → H+ + 10-FORMYL-THF_c  (cytosol)
   Genes: GLYMA.19G209700 or GLYMA.06G316100 or GLYMA.03G212700 or GLYMA.09G262300 or GLYMA.18G229900 or GLYMA.06G315600 or GLYMA.03G065800 or GLYMA.03G000600 or GLYMA.03G000600 or GLYMA.03G065800 or GLYMA.06G315600 or GLYMA.18G229900 or GLYMA.09G262300 or GLYMA.03G212700 or GLYMA.06G316100 or GLYMA.19G209700

1855. METHYLMALONYL-COA-EPIM-RXN
   (R)-methylmalonyl-CoA ⇌ (S)-methylmalonyl-CoA  (cytosol)
   Genes: GLYMA.13G106600 or GLYMA.17G052700

1856. MHPCHYDROL-RXN
   H2O + (2Z,4E)-2-hydroxy-6-oxonona-2,4-diene-1,9-dioate → H+ + succinate + (2Z)-2-hydroxypenta-2,4-dienoate  (cytosol)
   Genes: GLYMA.06G057200 or GLYMA.20G025700 or GLYMA.06G140200 or GLYMA.02G116200 or GLYMA.01G058400

1857. Myristate_ACT_x
   CoA + ATP + CPD-7836_x → diphosphate + AMP + myristoyl-CoA  (peroxisome)

1858. N-CARBAMOYLSARCOSINE-AMIDASE-RXN
   2 H+ + H2O + N-carbamoylsarcosine → CO2 + ammonium + sarcosine  (cytosol)
   Genes: GLYMA.08G203700

1859. sarcosine N-methyltransferase
   S-adenosyl-L-methionine + sarcosine → H+ + S-adenosyl-L-homocysteine + dimethylglycine  (cytosol)
   Genes: GLYMA.04G100700 or GLYMA.20G026000 or GLYMA.17G152700 or GLYMA.06G102500 or GLYMA.02G189600 or GLYMA.05G070000 or GLYMA.07G226100 or GLYMA.14G174500 or GLYMA.02G115600 or GLYMA.13G089700 or GLYMA.01G057500

1860. dimethylglycine N-methyltransferase
   S-adenosyl-L-methionine + dimethylglycine → H+ + S-adenosyl-L-homocysteine + glycine betaine  (cytosol)
   Genes: GLYMA.04G100700 or GLYMA.20G026000 or GLYMA.17G152700 or GLYMA.06G102500 or GLYMA.02G189600 or GLYMA.05G070000 or GLYMA.07G226100 or GLYMA.14G174500 or GLYMA.02G115600 or GLYMA.13G089700 or GLYMA.01G057500

1861. SARCOX-RXN
   oxygen + H2O + sarcosine → hydrogen peroxide + formaldehyde + Glycine  (cytosol)
   Genes: GLYMA.04G076300

1862. NAD-KIN-RXN
   NAD + ATP → H+ + NADP+ + ADP  (cytosol)
   Genes: GLYMA.12G234000 or GLYMA.13G264900 or GLYMA.04G245800 or GLYMA.12G020100 or GLYMA.13G032400 or GLYMA.11G093600 or GLYMA.14G154600 or GLYMA.06G117300

1863. NAD-KIN-RXN
   NAD+ + ATP → H+ + NADP + ADP  (plastid)
   Genes: GLYMA.12G234000 or GLYMA.13G264900 or GLYMA.04G245800 or GLYMA.12G020100 or GLYMA.13G032400 or GLYMA.11G093600 or GLYMA.14G154600 or GLYMA.06G117300

1864. NADH-KINASE-RXN
   NADH + ATP → H+ + NADPH + ADP  (cytosol)
   Genes: GLYMA.12G020100 or GLYMA.11G093600 or GLYMA.12G234000 or GLYMA.13G264900

1865. NADH-KINASE-RXN
   NADH + ATP → H+ + ADP + NADPH  (peroxisome)
   Genes: GLYMA.12G020100 or GLYMA.11G093600 or GLYMA.12G234000 or GLYMA.13G264900

1866. NADPH-DEHYDROGENASE-FLAVIN-RXN
   NADP+ + reduced riboflavin → 2 H+ + NADPH + riboflavin  (cytosol)
   Genes: GLYMA.18G297800

1867. NADPHoxc_tx
   H+ + NADPH + 0.5 oxygen → NADP+ + H2O  (cytosol)

1868. NADPHoxp_tx
   NADPH + H+ + 0.5 oxygen → NADP + H2O  (plastid)

1869. NADPHoxx_tx
   H+ + 0.5 oxygen + NADPH → H2O + NADP+  (peroxisome)

1870. NADPYROPHOSPHAT-RXN
   NAD + H2O → 2 H+ + Beta-nicotinamide D-ribonucleotide + AMP  (cytosol)
   Genes: GLYMA.14G004300 or GLYMA.07G204200 or GLYMA.01G206900 or GLYMA.05G247400 or GLYMA.02G130900 or GLYMA.02G118100 or GLYMA.13G171900 or GLYMA.13G232600 or GLYMA.15G080100 or GLYMA.17G005700 or GLYMA.01G090900 or GLYMA.01G206800 or GLYMA.05G063100 or GLYMA.18G076500 or GLYMA.08G055800 or GLYMA.20G062000 or GLYMA.09G014200 or GLYMA.02G131100 or GLYMA.02G300500 or GLYMA.02G244100 or GLYMA.02G118300 or GLYMA.U037000 or GLYMA.13G006700 or GLYMA.14G213400 or GLYMA.06G216700 or GLYMA.02G084600 or GLYMA.08G330100 or GLYMA.09G173400 or GLYMA.17G116600 or GLYMA.05G238100 or GLYMA.05G008300 or GLYMA.14G013500 or GLYMA.08G045200 or GLYMA.15G118900 or GLYMA.17G145100 or GLYMA.18G040900 or GLYMA.11G215700 or GLYMA.07G168600 or GLYMA.11G036300 or GLYMA.07G104200

1871. 2.7.7.1-RXN
   H+ + ATP + Beta-nicotinamide D-ribonucleotide → NAD + diphosphate  (cytosol)
   Genes: GLYMA.02G300700 or GLYMA.14G013400 or GLYMA.02G300600 or GLYMA.19G097900 or GLYMA.17G150300

1872. NMNNUCLEOSID-RXN
   H2O + Beta-nicotinamide D-ribonucleotide → H+ + nicotinamide + D-ribofuranose 5-phosphate  (cytosol)

1873. NICOTINAMID-RXN
   H2O + nicotinamide → ammonium + nicotinate  (cytosol)
   Genes: GLYMA.09G283200 or GLYMA.08G067600 or GLYMA.08G279200

1874. Nicotinamidase
   H2O + nicotinamide → H+ + ammonia + nicotinate  (cytosol)
   Genes: GLYMA.08G054300 or GLYMA.10G155400 or GLYMA.08G178700 or GLYMA.18G163700 or GLYMA.05G246300 or GLYMA.05G116700 or GLYMA.20G232900 or GLYMA.15G053800

1875. RXN-5841
   H2O + Beta-nicotinamide D-ribonucleotide → phosphate + 1-(Beta-D ribofuranosyl)nicotinamide  (cytosol)

1876. nicotinamide-beta;-riboside hydrolase
   H2O + 1-(Beta-D ribofuranosyl)nicotinamide → H+ + D-ribofuranose + nicotinamide  (cytosol)

1877. NH4_biomass
   → NH3 + H+  (vacuole) Closed in the default model.

1878. NH4_tx
   ⇌ H+ + ammonia  (cytosol)

1879. ORNDECARBOX-RXN
   H+ + L-ornithine → CO2 + putrescine  (cytosol)
   Genes: GLYMA.06G020300 or GLYMA.04G020200

1880. OROTPDECARB-RXN
   H+ + orotidine 5'-phosphate → CARBON-DIOXIDE_p + UMP  (plastid)
   Genes: GLYMA.20G016900 or GLYMA.17G012700 or GLYMA.13G198700 or GLYMA.15G237000 or GLYMA.11G154200 or GLYMA.20G015500

1881. UMPKI-RXN
   ATP + UMP → ADP + UDP  (plastid)
   Genes: GLYMA.03G102700 or GLYMA.07G121000

1882. OXALATE--COA-LIGASE-RXN
   CoA + ATP + oxalate → diphosphate + AMP + oxalyl-CoA  (cytosol)
   Genes: GLYMA.11G198300 or GLYMA.20G159300 or GLYMA.09G138100

1883. OXALYL-COA-DECARBOXYLASE-RXN
   H+ + oxalyl-CoA → CO2 + formyl-CoA  (cytosol)
   Genes: GLYMA.06G253200 or GLYMA.18G188400 or GLYMA.03G085600 or GLYMA.14G207700 or GLYMA.02G238800

1884. Oleate_ACT_x
   CoA + ATP + OLEATE-CPD_x → diphosphate + AMP + OLEOYL-COA_x  (peroxisome)

1885. Oleoyl-CoA_oxi
   8 NAD+ + 8 H2O + 8 CoA + 7 FAD + OLEOYL-COA_x → 8 NADH + H+ + 9 acetyl-CoA + 7 FADH2  (peroxisome)

1886. UDP-N-acetylmuramoyl-L-alanyl-D-glutamyl-meso-2,6-diaminopimelyl-D-alanyl-D-alanine:undecaprenyl-phosphate transferase
   UDP-N-acetyl-alpha;-D-muramoyl-L-alanyl-gamma;-D-glutamyl-meso-2,6-diaminopimeloyl-D-alanyl-D-alanine + di-trans,octa-cis-undecaprenyl phosphate → UMP + undecaprenyldiphospho-N-acetylmuramoyl-L-alanyl-gamma;-D-glutamyl-meso-2,6-diaminopimeloyl-D-alanyl-D-alanine  (cytosol)
   Genes: GLYMA.13G217500 or GLYMA.15G094900

1887. PHOSPHOMEVALONATE-KINASE-RXN
   ATP + CPD-499_x → ADP + (R)-mevalonate diphosphate  (peroxisome)
   Genes: GLYMA.04G237000 or GLYMA.06G127200

1888. DIPHOSPHOMEVALONTE-DECARBOXYLASE-RXN
   ATP + (R)-mevalonate diphosphate → ADP + CARBON-DIOXIDE_x + DELTA3-ISOPENTENYL-PP_x + Phosphate  (peroxisome)
   Genes: GLYMA.10G279800 or GLYMA.20G109900

1889. IPPISOM-RXN
   DELTA3-ISOPENTENYL-PP_x ⇌ CPD-4211_x  (peroxisome)
   Genes: GLYMA.13G072500 or GLYMA.09G250200 or GLYMA.18G242300

1890. PRAISOM-RXN
   N-(5-phosphoribosyl)-anthranilate ⇌ 1-(o-carboxyphenylamino)-1'-deoxyribulose 5'-phosphate  (plastid)
   Genes: GLYMA.18G026400 or GLYMA.11G230900

1891. IGPSYN-RXN
   H+ + 1-(o-carboxyphenylamino)-1'-deoxyribulose 5'-phosphate → CARBON-DIOXIDE_p + H2O + (1S,2R)-1-C-(indol-3-yl)glycerol 3-phosphate  (plastid)
   Genes: GLYMA.02G259000 or GLYMA.14G053300

1892. RXN0-2381
   (1S,2R)-1-C-(indol-3-yl)glycerol 3-phosphate → D-glyceraldehyde 3-phosphate + indole  (plastid)
   Genes: GLYMA.19G042400 or GLYMA.08G312300 or GLYMA.13G049500 or GLYMA.18G102800 or GLYMA.11G003500 or GLYMA.09G101000 or GLYMA.03G158400 or GLYMA.19G160800

1893. PROSTAGLANDIN-E-SYNTHASE-RXN
   prostaglandin-H2 ⇌ prostaglandin E2  (cytosol)
   Genes: GLYMA.06G023100 or GLYMA.15G225100 or GLYMA.04G023200 or GLYMA.07G102200 or GLYMA.09G177000

1894. 1.1.1.141-RXN
   NAD + prostaglandin E2 → H+ + NADH + (5Z)-(15S)-11-alpha;-hydroxy-9,15-dioxoprosta-13-enoate  (cytosol)
   Genes: GLYMA.02G133500 or GLYMA.U043300

1895. PRPPSYN-RXN
   ATP + D-ribose 5-phosphate → H+ + AMP + 5-phospho-alpha;-D-ribose 1-diphosphate  (cytosol)
   Genes: GLYMA.01G026800 or GLYMA.17G153200 or GLYMA.18G107000 or GLYMA.05G070500 or GLYMA.02G038000 or GLYMA.07G122000 or GLYMA.03G100800 or GLYMA.08G309300

1896. PSEUDOURIDINE-KINASE-RXN
   ATP + pseudouridine → H+ + ADP + pseudouridine 5'-phosphate  (cytosol)
   Genes: GLYMA.20G019800

1897. RXN0-5398
   H2O + pseudouridine 5'-phosphate → uracil + D-ribofuranose 5-phosphate  (cytosol)
   Genes: GLYMA.10G220000 or GLYMA.02G202300 or GLYMA.20G171700 or GLYMA.02G233500 or GLYMA.17G075500 or GLYMA.02G233600 or GLYMA.U039500 or GLYMA.09G002700

1898. PYRNUTRANSHYDROGEN-RXN
   NAD + NADPH → NADH + NADP+  (cytosol)

1899. PYRROLINECARBREDUCT-RXN
   2 H+ + NADPH + (S)-1-pyrroline-5-carboxylate → NADP+ + L-proline  (cytosol)
   Genes: GLYMA.19G131500 or GLYMA.03G129100

1900. PROLINE--TRNA-LIGASE-RXN
   H+ + ATP + PRO-tRNAs_c + L-proline → diphosphate + AMP + L-prolyl-tRNApro  (cytosol)
   Genes: GLYMA.06G111200 or GLYMA.10G125700 or GLYMA.14G147200 or GLYMA.14G153800 or GLYMA.19G221400 or GLYMA.09G133200 or GLYMA.03G224500 or GLYMA.16G179800

1901. pPRO_biomass
   L-prolyl-tRNApro + Protein-polymerisation-cost_c + Protein-processing-cost_c + Protein-tranlocation-cost_c → PRO-tRNAs_c  (cytosol)